One subsystem of GCA_000024945.1 (dienerlab/2026_strain_course), a genome-scale metabolic model of an organism or community that the file does not name: 4 reactions and 2 genes.

- Homocysteine + 5-Methyltetrahydropteroyltri-L-glutamate => L-Methionine + Tetrahydropteroyltri-L-glutamate in the cytosol. 5-Methyltetrahydropteroyltri-L-glutamate:L-homocysteine S-methyltransferase (EC 2.1.1.14), no gene assigned.
- H2O + ATP + L-Methionine => PPi + Phosphate + H+ + S-Adenosyl-L-methionine in the cytosol. ATP:L-methionine S-adenosyltransferase (EC 2.5.1.6), encoded by CP001820_1_846.
- 5-Methyltetrahydropteroyltri-L-glutamate + Selenohomocysteine <=> Tetrahydropteroyltri-L-glutamate + Selenomethionine in the cytosol. 5-methyltetrahydropteroyltri-L-glutamate:L-selenohomocysteine Se-methyltransferase (EC 2.1.1.13), encoded by CP001820_1_1856.
- H2O + ATP + Selenomethionine => PPi + Phosphate + H+ + Se-Adenosylselenomethionine in the cytosol. ATP:L-selenomethione S-adenosyltransferase (EC 2.5.1.6), encoded by CP001820_1_846.

Subsystem: S-adenosyl-L-methionine salvage I